Transport, extracellular in Paludibacter jiangxiensis NM7
Subsystem of EMBL GEMs Paludibacter jiangxiensis NM7, a genome-scale metabolic model of Paludibacter jiangxiensis NM7. It holds 31 reactions and 10 genes.
The model file names no subsystems; reactions are grouped by the subsystem or pathway that their identifiers have in BiGG, VMH, KEGG or MetaCyc, so a group may be only a fragment of its pathway.

reaction | equation | compartment | EC | gene rule | PMID
Acetaldehyde reversible transport | Acetaldehyde [extracellular space] <=> Acetaldehyde [cytosol] | several | - | none (spontaneous) | -
D arabinose reversible transport | D Arabinose [extracellular space] <=> D Arabinose [cytosol] | several | - | - | -
L arganine reversible transport via proton symport | L-Arginine [extracellular space] + H+ [extracellular space] => L-Arginine [cytosol] + H+ [cytosol] | several | - | WP_068705511.1 | -
Benzoate transport (diffusion) | Benzoate [extracellular space] <=> Benzoate [cytosol] | several | - | none (spontaneous) | -
Choline transport via proton symport | Choline [extracellular space] + H+ [extracellular space] <=> Choline [cytosol] + H+ [cytosol] | several | - | - | -
CO2 transporter via diffusion | CO2 [extracellular space] <=> CO2 [cytosol] | several | - | none (spontaneous) | -
Deoxyadenosine transport in via proton symport | Deoxyadenosine [extracellular space] + H+ [extracellular space] => Deoxyadenosine [cytosol] + H+ [cytosol] | several | - | WP_068701977.1 | -
Deoxycytidine transport in via proton symport | Deoxycytidine [extracellular space] + H+ [extracellular space] => Deoxycytidine [cytosol] + H+ [cytosol] | several | - | WP_068701977.1 | -
Deoxyguanosine transport in via proton symport | Deoxyguanosine [extracellular space] + H+ [extracellular space] => Deoxyguanosine [cytosol] + H+ [cytosol] | several | - | WP_068701977.1 | -
Deoxyinosine transport in via proton symport | Deoxyinosine [extracellular space] + H+ [extracellular space] => Deoxyinosine [cytosol] + H+ [cytosol] | several | - | WP_068701977.1 | -
Deoxyuridine transport in via proton symport | Deoxyuridine [extracellular space] + H+ [extracellular space] => Deoxyuridine [cytosol] + H+ [cytosol] | several | - | WP_068701977.1 | -
L-fucose transport via proton symport | L-Fucose [extracellular space] + H+ [extracellular space] <=> L-Fucose [cytosol] + H+ [cytosol] | several | - | WP_068703986.1 | -
D-glucose transport in via proton symport | D-Glucose [extracellular space] + H+ [extracellular space] => D-Glucose [cytosol] + H+ [cytosol] | several | - | WP_068701340.1 | -
Glyceraldehyde facilitated diffusion | D-Glyceraldehyde [extracellular space] <=> D-Glyceraldehyde [cytosol] | several | - | - | -
Glycolate transport via proton symport, reversible | Glycolate [extracellular space] + H+ [extracellular space] <=> Glycolate [cytosol] + H+ [cytosol] | several | - | - | -
Guanosine transport in via proton symport | Guanosine [extracellular space] + H+ [extracellular space] => Guanosine [cytosol] + H+ [cytosol] | several | - | WP_068701977.1 | -
H2O transport via diffusion | H2O [extracellular space] <=> H2O [cytosol] | several | - | none (spontaneous) | -
H2St | Hydrogen sulfide [extracellular space] <=> Hydrogen sulfide [cytosol] | several | - | none (spontaneous) | -
Potassium reversible transport  via proton symport | H+ [extracellular space] + Potassium [extracellular space] => H+ [cytosol] + Potassium [cytosol] | several | - | WP_068703899.1 | -
Lactose transport via proton symport | H+ [extracellular space] + Lactose [extracellular space] <=> H+ [cytosol] + Lactose [cytosol] | several | - | - | -
Sodium proton antiporter  HNA is 11 | Sodium [cytosol] + H+ [extracellular space] => H+ [cytosol] + Sodium [extracellular space] | several | - | WP_068701662.1 | -
Ammonia reversible transport | Ammonium [extracellular space] <=> Ammonium [cytosol] | several | - | WP_068704860.1 (can also be spontaneous) | -
NMN permease | NMN [extracellular space] => NMN [cytosol] | several | - | WP_068705959.1 | -
NO transport (diffusion) | Nitric oxide [extracellular space] <=> Nitric oxide [cytosol] | several | - | - | -
O2 transport  diffusion | O2 [extracellular space] <=> O2 [cytosol] | several | - | none (spontaneous) | -
Phosphate reversible transport via symport | H+ [extracellular space] + Phosphate [extracellular space] <=> H+ [cytosol] + Phosphate [cytosol] | several | - | WP_068704385.1 | -
Pantothenate sodium symporter | Sodium [extracellular space] + (R)-Pantothenate [extracellular space] <=> Sodium [cytosol] + (R)-Pantothenate [cytosol] | several | - | WP_068702227.1 | -
Spermidine transport out via proton antiport | Spermidine [cytosol] + H+ [extracellular space] => H+ [cytosol] + Spermidine [extracellular space] | several | - | - | -
Thiamine transport in via proton symport | H+ [extracellular space] + Thiamin [extracellular space] => H+ [cytosol] + Thiamin [cytosol] | several | - | - | -
Uridine transport in via proton symport | H+ [extracellular space] + Uridine [extracellular space] => H+ [cytosol] + Uridine [cytosol] | several | - | WP_068701977.1 | -
Xanthosine transport in via proton symport | H+ [extracellular space] + Xanthosine [extracellular space] <=> H+ [cytosol] + Xanthosine [cytosol] | several | - | WP_068701977.1 | -